One subsystem of AGORA2 Enterococcus faecalis HIP11704, a genome-scale metabolic model of Enterococcus faecalis HIP11704, version 2.01: 6 reactions and 6 genes.

- H2O + O-Phospho-4-hydroxy-L-threonine → 4-Hydroxy-L-threonine + phosphate in the cytosol. 4-Hydroxy-L-threonine synthase (EC 4.2.3.1), encoded by WP_002370430.1 or EFHG_RS11690.
- 4-Hydroxy-L-threonine + H+ ⇌ 3-Aminopropane-1,2-diol + CO2 in the cytosol. 4-Hydroxy-L-threonine decarboxylase, encoded by WP_002355939.1.
- 4-Phospho-D-erythronate + NAD+ ⇌ H+ + NADH + 2-Oxo-3-hydroxy-4-phosphobutanoate in the cytosol. Erythronate 4-phosphate (4per) dehydrogenase (EC 1.1.1.290), encoded by 565646.5.492_4.peg.
- ATP + Pyridoxamine → ADP + H+ + Pyridoxamine 5-phosphate in the cytosol. Pyridoxamine Kinase (EC 2.7.1.35), encoded by EFHG_RS11685 or WP_002370429.1.
- ATP + Pyridoxal → ADP + H+ + Pyridoxal 5-phosphate in the cytosol. Pyridoxal Kinase (EC 2.7.1.35), encoded by WP_002370429.1 or EFHG_RS11685.
- ATP + Pyridoxine → ADP + H+ + Pyridoxine 5-phosphate in the cytosol. Pyridoxine Kinase (EC 2.7.1.35), encoded by WP_002370429.1 or EFHG_RS11685.

Subsystem: Vitamin B6 metabolism